Phosphatidylcholine Biosynthesis PC(14:1(9Z)/20:4(8Z,11Z,14Z,17Z)) (SMP0014263, PW015134)

Organism: Homo sapiens
Category: Metabolite Pathway / Metabolic

Description
Phosphatidylcholines (PC) are a class of phospholipids that incorporate a phosphocholine headgroup into a diacylglycerol backbone. They are the most abundant phospholipid in eukaryotic cell membranes and has both structural and signalling roles. In eukaryotes, there exist two phosphatidylcholine biosynthesis pathways: the Kennedy pathway and the methylation pathway. The Kennedy pathway begins with the direct phosphorylation of free choline into phosphocholine followed by conversion into CDP-choline and subsequently phosphatidylcholine. It is the major synthesis route in animals. The methylation pathway involves the 3 successive methylations of phosphatidylethanolamine to form phosphatidylcholine. The first reaction of the Kennedy pathway involves the cytosol-localized enzyme choline/ethanolamine kinase catalyzing the conversion of choline into phosphocholine. Second, choline-phosphate cytidylyltransferase, localized to the endoplasmic reticulum membrane, catalyzes the conversion of phosphocholine to CDP-choline. Last, choline/ethanolaminephosphotransferase catalyzes phosphatidylcholine biosynthesis from CDP-choline. It requires either magnesium or manganese ions as cofactors. A parallel Kennedy pathway forms phosphatidylethanolamine from ethanolamine - the only difference being a different enzyme, ethanolamine-phosphate cytidylyltransferase, catalyzing the second step. Phosphatidylethanolamine is also synthesized from phosphatidylserine in the mitochondrial membrane by phosphatidylserine decarboxylase. Phosphatidylethanolamine funnels into the methylation pathway in which phosphatidylethanolamine N-methyltransferase (PEMT) then catalyzes three sequential N-methylation steps to convert phosphatidylethanolamine to phosphatidylcholine. PEMT uses S-adenosyl-L-methionine as a methyl donor.

Proteins
Phosphatidylethanolamine N-methyltransferase (PEMT, Q9UBM1); Phosphatidylserine decarboxylase proenzyme (PISD, Q9UG56); Ethanolamine-phosphate cytidylyltransferase (PCYT2, Q99447); Choline/ethanolaminephosphotransferase 1 (CEPT1, Q9Y6K0); Choline kinase alpha (CHKA, P35790); Choline-phosphate cytidylyltransferase A (PCYT1A, P49585)

Metabolites
Adenosine diphosphate; Adenosine triphosphate; CDP-Choline; CDP-Ethanolamine; Carbon dioxide; Choline; Cytidine monophosphate; Cytidine triphosphate; DG(14:1(9Z)/20:4(8Z,11Z,14Z,17Z)/0:0); Ethanolamine; Hydrogen Ion; O-Phosphoethanolamine; PC(14:1(9Z)/20:4(8Z,11Z,14Z,17Z)); PE(14:1(9Z)/20:4(8Z,11Z,14Z,17Z)); PE-NMe(14:1(9Z)/20:4(8Z,11Z,14Z,17Z)); PE-NMe2(14:1(9Z)/20:4(8Z,11Z,14Z,17Z)); PS(14:1(9Z)/20:4(8Z,11Z,14Z,17Z)); Phosphorylcholine; Pyrophosphate; S-Adenosylhomocysteine; S-Adenosylmethionine

Reactions
1. PS(14:1(9Z)/20:4(8Z,11Z,14Z,17Z)) => Carbon dioxide + PE(14:1(9Z)/20:4(8Z,11Z,14Z,17Z)); catalyst: Phosphatidylserine decarboxylase proenzyme (PISD)
2. PE(14:1(9Z)/20:4(8Z,11Z,14Z,17Z)) + S-Adenosylmethionine => PE-NMe(14:1(9Z)/20:4(8Z,11Z,14Z,17Z)) + S-Adenosylhomocysteine; catalyst: Phosphatidylethanolamine N-methyltransferase (PEMT)
3. PE-NMe(14:1(9Z)/20:4(8Z,11Z,14Z,17Z)) + S-Adenosylmethionine => PE-NMe2(14:1(9Z)/20:4(8Z,11Z,14Z,17Z)) + S-Adenosylhomocysteine; catalyst: Phosphatidylethanolamine N-methyltransferase (PEMT); EC 2.1.1.71
4. PE-NMe2(14:1(9Z)/20:4(8Z,11Z,14Z,17Z)) + S-Adenosylmethionine => S-Adenosylhomocysteine + PC(14:1(9Z)/20:4(8Z,11Z,14Z,17Z)); catalyst: Phosphatidylethanolamine N-methyltransferase (PEMT); EC 2.1.1.71
5. Ethanolamine + Adenosine triphosphate => Adenosine diphosphate + Hydrogen Ion + O-Phosphoethanolamine; catalyst: Choline kinase alpha (CHKA); EC 2.7.1.82
6. Cytidine triphosphate + O-Phosphoethanolamine => CDP-Ethanolamine + Pyrophosphate; catalyst: Ethanolamine-phosphate cytidylyltransferase (PCYT2); EC 2.7.7.14
7. CDP-Ethanolamine + DG(14:1(9Z)/20:4(8Z,11Z,14Z,17Z)/0:0) => Cytidine monophosphate + PE(14:1(9Z)/20:4(8Z,11Z,14Z,17Z)); catalyst: Choline/ethanolaminephosphotransferase 1 (CEPT1)
8. Choline + Adenosine triphosphate => Adenosine diphosphate + Phosphorylcholine; catalyst: Choline kinase alpha (CHKA)
9. Cytidine triphosphate + Phosphorylcholine => CDP-Choline + Pyrophosphate; catalyst: Choline-phosphate cytidylyltransferase A (PCYT1A); EC 2.7.7.15
10. CDP-Choline + DG(14:1(9Z)/20:4(8Z,11Z,14Z,17Z)/0:0) => Cytidine monophosphate + Hydrogen Ion + PC(14:1(9Z)/20:4(8Z,11Z,14Z,17Z)); catalyst: Choline/ethanolaminephosphotransferase 1 (CEPT1)

References
PMID 19915674, PMID 22791820, PMID 10893425, PMID 24387990, PMID 24387991, PMID 7918629, PMID 9083101, PMID 14702039